Reactions with no subsystem in Truepera radiovictrix (strain DSM 17093 / CIP 108686 / LMG 22925 / RQ-24) (part 4 of 5)
Subsystem of Path2Models BMID000000140672, a genome-scale metabolic model of Truepera radiovictrix (strain DSM 17093 / CIP 108686 / LMG 22925 / RQ-24). It holds 650 reactions and 402 genes.

403. MNXR22265_i
   AMP + an L-cysteine desulfurase + a thiocarboxy-adenylated-[ThiS-Protein] <=> an [L-cysteine desulfurase]-S-sulfanyl-L-cysteine + a carboxy-adenylated-[ThiS sulfur-carrier protein]  (intracellular)

404. MNXR49618_i
   an L-cysteine desulfurase + S-sulfanyl-[acceptor] <=> an [L-cysteine desulfurase]-S-sulfanyl-L-cysteine + a sulfur acceptor  (intracellular)
   Genes: MetaCyc_GH4M_1828_MONOMER or MetaCyc_GH4M_2991_MONOMER

405. MNXR62633_i, EC 2.8.1.7
   H(+) + L-cysteine zwitterion + a sulfur acceptor <=> L-alanine zwitterion + S-sulfanyl-[acceptor]  (intracellular)
   Genes: MetaCyc_GH4M_1828_MONOMER or MetaCyc_GH4M_2991_MONOMER

406. MNXR49832_i, EC 2.8.1.7
   L-cysteine zwitterion + a [ThiI sulfur-carrier protein]-L-cysteine <=> a [ThiI sulfur-carrier protein]-S-sulfanylcysteine + L-alanine zwitterion  (intracellular)
   Genes: MetaCyc_GH4M_1828_MONOMER or MetaCyc_GH4M_2991_MONOMER

407. MNXR24016_i
   a ThiI sulfur-carrier protein + AMP + a thiocarboxy-adenylated-[ThiS-Protein] <=> a [ThiI sulfur-carrier protein]-S-sulfanylcysteine + a carboxy-adenylated-[ThiS sulfur-carrier protein]  (intracellular)

408. MNXR52112_i, EC 1.3.5.4
   succinate(2-) + a menaquinone <=> a menaquinol + fumarate(2-)  (intracellular)
   Genes: MetaCyc_GH4M_1123_MONOMER

409. MNXR63934_i, EC 1.3.5.3
   protoporphyrinogen(2-) + 3 a menaquinone <=> 3 a menaquinol + Protoporphyrin  (intracellular)
   Genes: MetaCyc_GH4M_1504_MONOMER

410. MNXR22505_i, EC 4.3.2.1
   L-canavanine + fumarate(2-) <=> canavaninosuccinate  (intracellular)
   Genes: MetaCyc_GH4M_1782_MONOMER

411. MNXR20784_i, EC 6.3.4.5
   H(+) + canavaninosuccinate + diphosphate(3-) + AMP <=> O-ureidohomoserine + ATP + L-aspartate(1-)  (intracellular)
   Genes: MetaCyc_GH4M_1778_MONOMER

412. MNXR62033_i, EC 5.4.99.2
   (R)-methylmalonyl-CoA <=> succinyl-CoA  (intracellular)
   Genes: MetaCyc_GH4M_527_MONOMER or MetaCyc_GH4M_1736_MONOMER

413. MNXR20834_i, EC 2.3.1.174
   CoA + 4-methyl-3-oxoadipyl-CoA <=> acetyl-CoA(4-) + methylsuccinyl-CoA  (intracellular)
   Genes: MetaCyc_GH4M_671_MONOMER

414. MNXR61623_i, EC 2.8.3.9
   acetoacetate + butanoyl-CoA <=> butyrate + acetoacetyl-CoA  (intracellular)

415. MNXR61848_i, EC 6.2.1.16
   diphosphate(3-) + AMP + acetoacetyl-CoA <=> CoA + acetoacetate + ATP  (intracellular)
   Genes: MetaCyc_GH4M_631_MONOMER

416. MNXR63284_i, EC 1.1.1.36
   H(+) + NADPH + acetoacetyl-CoA <=> (R)-3-hydroxybutanoyl-CoA(4-) + NADP(+)  (intracellular)
   Genes: MetaCyc_GH4M_2845_MONOMER

417. 2-dehydro-D-gluconate:NADP+ 2-oxidoreductase (MNXR1609_i), EC 1.1.1.274
   H(+) + NADPH + 2,5-didehydro-D-gluconate <=> NADP(+) + 2-dehydro-D-gluconate  (intracellular)
   Genes: MetaCyc_GH4M_1652_MONOMER
   KEGG R05823

418. MNXR62701_i
   H(+) + NADPH + selenodiglutathione(2-) <=> H(+) + NADP(+) + glutathione + glutathioselenol(1-)  (intracellular)

419. MNXR62674_i, EC 1.8.4.9
   3 H(+) + selenous acid + AMP + glutathione disulfide(2-) <=> 2 H(+) + adenosine 5'-phosphoselenate + 2 glutathione  (intracellular)

420. MNXR23659_i, EC 2.3.2.2
   hypoglycin A + glutathione <=> hypoglycin B + L-cysteinylglycine  (intracellular)
   Genes: MetaCyc_GH4M_2461_MONOMER

421. MNXR24381_i, EC 1.3.1.-
   a (1'-hydroxy-3',5'-dioxo-2'-(3''-oxobutanoyl)cyclohexyl)-3,5-dioxohexanethioate-[PKS-acp] + NADPH <=> a (1',5'-dihydroxy-3'-oxo-2'-(3''-oxobutanoyl)cyclohexyl)-3,5-dioxohexanethioate-[PKS-acp] + NADP(+)  (intracellular)
   Genes: MetaCyc_GH4M_1147_MONOMER or MetaCyc_GH4M_1650_MONOMER or MetaCyc_GH4M_1651_MONOMER or MetaCyc_GH4M_1858_MONOMER or MetaCyc_GH4M_1991_MONOMER or MetaCyc_GH4M_2307_MONOMER or MetaCyc_GH4M_2454_MONOMER or MetaCyc_GH4M_2576_MONOMER or MetaCyc_GH4M_2744_MONOMER or MetaCyc_GH4M_2993_MONOMER

422. MNXR37828_i, EC 1.14.13.-
   3 H(+) + NADP(+) + divinyl protochlorophyllide a <=> NADPH + 131-oxo-magnesium-protoporphyrin IX 13-monomethyl ester  (intracellular)

423. MNXR37827_i, EC 1.14.13.-
   3 H(+) + NADP(+) + 131-oxo-magnesium-protoporphyrin IX 13-monomethyl ester <=> NADPH + 131-hydroxy-magnesium-protoporphyrin IX 13-monomethyl ester  (intracellular)

424. MNXR52397_i, EC 1.14.13.-
   H2O + NADPH + magnesium-protoporphyrin IX 13-monomethyl ester <=> 3 H(+) + NADP(+) + 131-hydroxy-magnesium-protoporphyrin IX 13-monomethyl ester  (intracellular)

425. MNXR61998_i, EC 1.2.4.4
   H(+) + 4-methyl-2-oxopentanoate + an [apo BCAA dehydrogenase E2 protein] N6-lipoyl-L-lysine <=> a [apo BCAA dehydrogenase E2 protein] N6-S-[3-methylbutanoyl]dihydrolipoyl-L-lysine + CO(2)  (intracellular)
   Genes: MetaCyc_GH4M_763_MONOMER

426. R03758 (MNXR731_i), EC 1.1.1.103
   2 H(+) + L-2-amino-3-oxobutanoate <=> ammonioacetone + CO(2)  (intracellular)
   KEGG R03758

427. MNXR11510_i, EC 6.3.4.6
   2 H(+) + urea-1-carboxylate + ADP + phosphate <=> urea + CO(2) + H2O + ATP  (intracellular)

428. N-carbamoyl-L-amino acid amidohydrolase (MNXR16285_i), EC 3.5.1.87
   CO(2) + NH4(+) + an L-amino acid <=> N-carbamoyl-L-amino acid + H2O  (intracellular)
   Genes: MetaCyc_GH4M_1227_MONOMER or MetaCyc_GH4M_1531_MONOMER
   KEGG R05782

429. MNXR22554_i, EC 3.5.3.1
   H(+) + urea + L-canaline <=> L-canavanine + H2O  (intracellular)
   Genes: MetaCyc_GH4M_935_MONOMER or MetaCyc_GH4M_2392_MONOMER

430. RXN-14033
   alpha-aminobutyric acid + H2O <=> 2-oxobutanoate + NH4(+) + 2 H(+)  (intracellular)
   Genes: MetaCyc_GH4M_2562_MONOMER

431. MNXR37222_i, EC 2.5.1.61
   4 H(+) + H2O + 4 porphobilinogen(1-) <=> 4 H(+) + 4 NH4(+) + hydroxymethylbilane  (intracellular)
   Genes: MetaCyc_GH4M_235_MONOMER or MetaCyc_GH4M_346_MONOMER

432. MNXR32575_i, EC 4.2.1.75
   H2O + uroporphyrinogen III(8-) <=> hydroxymethylbilane  (intracellular)
   Genes: MetaCyc_GH4M_234_MONOMER

433. alkane,reduced-flavoprotein:oxygen oxidoreductase (RH-hydroxylating) (MNXR59606_i), EC 1.14.14.1
   H2O + an oxidized flavoprotein + a primary alcohol <=> a reduced flavoprotein + A + dioxygen  (intracellular)
   Genes: MetaCyc_GH4M_98_MONOMER or MetaCyc_GH4M_646_MONOMER or MetaCyc_GH4M_2172_MONOMER or MetaCyc_GH4M_2579_MONOMER or MetaCyc_GH4M_2971_MONOMER
   KEGG R04122

434. MNXR62547_i, EC 3.2.1.22
   A + alpha-D-galactose <=> H2O + alpha-D-galactoside  (intracellular)
   Genes: MetaCyc_GH4M_841_MONOMER or MetaCyc_GH4M_2008_MONOMER

435. MNXR61702_i, EC 3.2.1.24
   A + alpha-D-mannose <=> H2O + alpha-D-mannoside  (intracellular)
   Genes: MetaCyc_GH4M_483_MONOMER

436. MNXR37809_i, EC 1.13.11.11, 1.13.11.52
   2 H(+) + dioxygen + L-tryptophan zwitterion <=> N-formylkynurenine  (intracellular)

437. MNXR26467_i, EC 1.7.3.3
   H(+) + urate + H2O + dioxygen <=> 5-hydroxyisouric acid + hydrogen peroxide  (intracellular)
   Genes: MetaCyc_GH4M_1527_MONOMER

438. superoxide:superoxide oxidoreductase (MNXR4893_i), EC 1.15.1.1
   2 H(+) + 2 superoxide <=> hydrogen peroxide + dioxygen  (intracellular)
   Genes: MetaCyc_GH4M_288_MONOMER or MetaCyc_GH4M_554_MONOMER or MetaCyc_GH4M_1524_MONOMER
   KEGG R00275

439. fluoroacetaldehyde:L-threonine aldehydetransferase (MNXR8202_i), EC 2.2.1.8
   4-fluoro-L-threonine zwitterion + acetaldehyde <=> L-threonine zwitterion + fluoroacetaldehyde  (intracellular)
   KEGG R07247

440. MNXR21689_i
   fluoroacetaldehyde + glycerone phosphate <=> 5-fluoro-5-deoxy-d-ribulose-1-phosphate  (intracellular)

441. MNXR21688_i, EC 5.3.1.-
   5-fluoro-5-deoxy-D-ribose-1-phosphate <=> 5-fluoro-5-deoxy-d-ribulose-1-phosphate  (intracellular)

442. MNXR1047_i, EC 1.11.1.6
   2 H2O + acetaldehyde <=> hydrogen peroxide + ethanol  (intracellular)
   Genes: MetaCyc_GH4M_227_MONOMER or MetaCyc_GH4M_743_MONOMER

443. MNXR23435_i, EC 3.1.3.1
   ethanol + phosphate <=> ethyl phosphate(2-) + H2O  (intracellular)
   Genes: MetaCyc_GH4M_571_MONOMER

444. MNXR9226_i, EC 3.7.1.12
   H2O + cobalt-precorrin-5A <=> H(+) + cobalt-precorrin-5B + acetaldehyde  (intracellular)

445. MNXR9218_i, EC 2.1.1.195
   2 H(+) + S-adenosyl-L-homocysteine + cobalt-precorrin-6A <=> S-adenosyl-L-methionine + cobalt-precorrin-5B  (intracellular)

446. MNXR37815_i, EC 2.1.1.151
   H(+) + S-adenosyl-L-homocysteine + cobalt-precorrin-3 <=> S-adenosyl-L-methionine + cobalt-precorrin-2  (intracellular)
   Genes: MetaCyc_GH4M_922_MONOMER

447. MNXR63613_i, EC 4.99.1.3
   4 H(+) + cobalt-precorrin-2 <=> precorrin-2(7-) + Co(2+)  (intracellular)

448. R02961 (MNXR19359_i), EC 2.1.1.72
   H(+) + DNA-6-Methyl-Amino-Purines + S-adenosyl-L-homocysteine <=> DNA-Adenines + S-adenosyl-L-methionine  (intracellular)
   Genes: MetaCyc_GH4M_1030_MONOMER
   KEGG R02961

449. MNXR61481_i, EC 2.1.1.113
   H(+) + S-adenosyl-L-homocysteine + a DNA-N4-methylcytosine <=> DNA-Cytosines + S-adenosyl-L-methionine  (intracellular)
   Genes: MetaCyc_GH4M_1030_MONOMER

450. MNXR24120_i, EC 2.4.99.17
   2 H(+) + an epoxyqueuosine34 in tRNA + adenine + L-methionine zwitterion <=> a 7-aminomethyl-7-deazaguanosine34 in tRNA + S-adenosyl-L-methionine  (intracellular)
   Genes: MetaCyc_GH4M_2573_MONOMER

451. MNXR63854_i, EC 2.4.2.29
   7-ammoniomethyl-7-deazaguanine + a guanine34 in tRNA <=> a 7-aminomethyl-7-deazaguanosine34 in tRNA + guanine  (intracellular)
   Genes: MetaCyc_GH4M_1792_MONOMER

452. MNXR62085_i, EC 2.4.2.29
   H(+) + queuine + a guanine34 in tRNA <=> guanine + queuosine at position 34 of a tRNA  (intracellular)
   Genes: MetaCyc_GH4M_1792_MONOMER

453. MNXR49556_i
   an epoxyqueuosine34 in tRNA <=> queuosine at position 34 of a tRNA  (intracellular)

454. MNXR24172_i, EC 3.2.2.1
   H2O + guanosine <=> aldehydo-D-ribose + guanine  (intracellular)

455. MNXR62118_i, EC 2.7.1.15
   H(+) + ADP + D-ribose 5-phosphate <=> aldehydo-D-ribose + ATP  (intracellular)
   Genes: MetaCyc_GH4M_723_MONOMER

456. MNXR5507_i, EC 3.2.2.-
   H2O + cytidine <=> aldehydo-D-ribose + cytosine  (intracellular)

457. MNXR6175_i, EC 3.2.2.3
   H2O + uridine <=> uracil + aldehydo-D-ribose  (intracellular)
   Genes: MetaCyc_GH4M_809_MONOMER

458. MNXR24255_i
   beta-D-ribose <=> aldehydo-D-ribose  (intracellular)

459. MNXR62121_i, EC 3.2.2.8
   H(+) + H2O + pyrimidine nucleoside <=> aldehydo-D-ribose + pyrimidine nucleobase  (intracellular)
   Genes: MetaCyc_GH4M_809_MONOMER

460. MNXR62083_i, EC 2.4.2.2
   H(+) + pyrimidine nucleoside + phosphate <=> alpha-D-ribose 1-phosphate(2-) + pyrimidine nucleobase  (intracellular)
   Genes: MetaCyc_GH4M_2884_MONOMER

461. MNXR37237_i, EC 2.4.2.1
   purine ribonucleoside + phosphate <=> alpha-D-ribose 1-phosphate(2-) + purine nucleobase  (intracellular)
   Genes: MetaCyc_GH4M_2708_MONOMER

462. RXN-14029
   a purine 2'-deoxyribonucleoside: + phosphate <=> purine nucleobase + 2-deoxy-alpha-D-ribose 1-phosphate(2-)  (intracellular)
   Genes: MetaCyc_GH4M_2708_MONOMER

463. MNXR37677_i, EC 2.4.2.1
   purine ribonucleoside + arsenate(2-) <=> ribose-1-arsenate + purine nucleobase  (intracellular)
   Genes: MetaCyc_GH4M_2708_MONOMER

464. MNXR24137_i, EC 3.2.2.27
   uracil + an AP(apurinic or apyrimidinic) site created by glycosylic bond cleavage <=> a DNA with uracil  (intracellular)
   Genes: MetaCyc_GH4M_1893_MONOMER

465. MNXR55516_i, EC 1.1.5.3, 1.1.99.5
   Ubiquinone-8 + sn-glycerol 3-phosphate(2-) <=> ubiquinol-8 + glycerone phosphate  (intracellular)
   Genes: MetaCyc_GH4M_185_MONOMER

466. MNXR49865_i, EC 1.1.5.3
   glycerone phosphate + an electron-transfer-related quinol <=> an electron-transfer-related quinone + sn-glycerol 3-phosphate(2-)  (intracellular)
   Genes: MetaCyc_GH4M_185_MONOMER

467. MNXR63856_i
   sn-glycerol 1-phosphate(2-) + a diacylglycerol prolipoprotein <=> a prolipoprotein + sn-glycerol 3-phosphate(2-)  (intracellular)
   Genes: MetaCyc_GH4M_1285_MONOMER

468. MNXR61799_i, EC 3.4.23.36
   a prolipoprotein + H2O <=> a cleaved lipoprotein signal peptide + lipoprotein  (intracellular)
   Genes: MetaCyc_GH4M_396_MONOMER

469. MNXR23192_i
   H(+) + HSO(3)(-) <=> HSO(3)(-)  (intracellular)

470. MNXR64198_i
   thioredoxin <=> thioredoxin disulfide + 2 e(-)  (intracellular)

471. 2'-Deoxyribonucleoside diphosphate:oxidized-thioredoxin 2'-oxidoreductase (MNXR7457_i), EC 1.17.4.1
   thioredoxin + ribonucleoside diphosphate <=> thioredoxin disulfide + H2O + 2'-deoxyribonucleoside diphosphate  (intracellular)
   Genes: MetaCyc_GH4M_79_MONOMER or MetaCyc_GH4M_113_MONOMER or MetaCyc_GH4M_114_MONOMER
   KEGG R04294

472. MNXR63596_i, EC 1.8.4.11
   thioredoxin + a protein-L-methionine-(S)-S-oxide <=> thioredoxin disulfide + H2O + L-methionine zwitterion  (intracellular)
   Genes: MetaCyc_GH4M_403_MONOMER or MetaCyc_GH4M_931_MONOMER

473. MNXR61744_i, EC 3.4.11.18
   H2O + a protein with N-terminal methionine <=> L-methionine zwitterion + a peptide  (intracellular)
   Genes: MetaCyc_GH4M_1081_MONOMER

474. MNXR61742_i, EC 3.4.11.15, 3.4.11.20, 3.4.11.21, 3.4.11.3, 3.4.11.6, 3.4.18.1, 3.4.21.-, 3.4.21.1, 3.4.21.10, 3.4.21.100, 3.4.21.102, 3.4.21.103, 3.4.21.106, 3.4.21.107, 3.4.21.108, 3.4.21.109, 3.4.21.112, 3.4.21.117, 3.4.21.118, 3.4.21.12, 3.4.21.19, 3.4.21.2, 3.4.21.20, 3.4.21.25, 3.4.21.26, 3.4.21.3, 3.4.21.34, 3.4.21.35, 3.4.21.36, 3.4.21.37, 3.4.21.39, 3.4.21.4, 3.4.21.48, 3.4.21.49, 3.4.21.50, 3.4.21.53, 3.4.21.57, 3.4.21.59, 3.4.21.61, 3.4.21.62, 3.4.21.63, 3.4.21.64, 3.4.21.65, 3.4.21.66, 3.4.21.67, 3.4.21.70, 3.4.21.71, 3.4.21.76, 3.4.21.78, 3.4.21.79, 3.4.21.80, 3.4.21.81, 3.4.21.82, 3.4.21.90, 3.4.21.91, 3.4.21.92, 3.4.21.93, 3.4.21.94, 3.4.21.96, 3.4.21.97, 3.4.21.99, 3.4.22.1, 3.4.22.10, 3.4.22.15, 3.4.22.16, 3.4.22.2, 3.4.22.25, 3.4.22.27, 3.4.22.3, 3.4.22.30, 3.4.22.31, 3.4.22.32, 3.4.22.33, 3.4.22.34, 3.4.22.35, 3.4.22.37, 3.4.22.38, 3.4.22.39, 3.4.22.41, 3.4.22.42, 3.4.22.43, 3.4.22.44, 3.4.22.46, 3.4.22.47, 3.4.22.48, 3.4.22.50, 3.4.22.51, 3.4.22.52, 3.4.22.6, 3.4.22.67, 3.4.22.7, 3.4.22.8, 3.4.23.1, 3.4.23.12, 3.4.23.16, 3.4.23.18, 3.4.23.19, 3.4.23.2, 3.4.23.20, 3.4.23.21, 3.4.23.22, 3.4.23.23, 3.4.23.24, 3.4.23.25, 3.4.23.26, 3.4.23.28, 3.4.23.29, 3.4.23.3, 3.4.23.30, 3.4.23.31, 3.4.23.32, 3.4.23.34, 3.4.23.40, 3.4.23.41, 3.4.23.42, 3.4.23.44, 3.4.23.47, 3.4.23.49, 3.4.23.5, 3.4.24.1, 3.4.24.11, 3.4.24.12, 3.4.24.15, 3.4.24.17, 3.4.24.18, 3.4.24.20, 3.4.24.21, 3.4.24.22, 3.4.24.23, 3.4.24.24, 3.4.24.25, 3.4.24.26, 3.4.24.27, 3.4.24.28, 3.4.24.29, 3.4.24.30, 3.4.24.31, 3.4.24.33, 3.4.24.34, 3.4.24.35, 3.4.24.36, 3.4.24.37, 3.4.24.38, 3.4.24.39, 3.4.24.40, 3.4.24.41, 3.4.24.42, 3.4.24.43, 3.4.24.44, 3.4.24.45, 3.4.24.46, 3.4.24.47, 3.4.24.48, 3.4.24.49, 3.4.24.50, 3.4.24.51, 3.4.24.52, 3.4.24.53, 3.4.24.54, 3.4.24.6, 3.4.24.60, 3.4.24.61, 3.4.24.62, 3.4.24.63, 3.4.24.65, 3.4.24.66, 3.4.24.67, 3.4.24.69, 3.4.24.72, 3.4.24.73, 3.4.24.74, 3.4.24.78, 3.4.24.81, 3.4.24.83, 3.4.24.85, 3.4.25.1, 5.3.4.1
   protein polypeptide chain <=> a peptide  (intracellular)
   Genes: MetaCyc_GH4M_200_MONOMER or MetaCyc_GH4M_473_MONOMER or MetaCyc_GH4M_1295_MONOMER or MetaCyc_GH4M_608_MONOMER

475. MNXR61783_i, EC 3.4.21.83, 3.4.24.16, 3.4.24.70
   oligopeptide <=> a peptide  (intracellular)
   Genes: MetaCyc_GH4M_2010_MONOMER

476. MNXR61809_i, EC 3.4.24.57
   H2O + a O-sialoglycoprotein <=> a peptide  (intracellular)
   Genes: MetaCyc_GH4M_1880_MONOMER

477. MNXR61739_i, EC 3.4.11.1, 3.4.11.14, 3.4.11.16, 3.4.11.9, 3.4.16.5, 3.4.17.1, 3.4.17.18, 3.4.17.19
   H2O + a peptide <=> an L-amino acid + a peptide  (intracellular)
   Genes: MetaCyc_GH4M_1344_MONOMER or MetaCyc_GH4M_2730_MONOMER

478. MNXR61958_i, EC 2.3.2.2
   5-L-glutamyl amino acid + a peptide <=> a (5-L-glutamyl)-L-peptide + an L-amino acid  (intracellular)
   Genes: MetaCyc_GH4M_2461_MONOMER

479. MNXR61786_i, EC 3.4.21.89
   H2O + a peptide with a leader sequence <=> a leader sequence + a peptide  (intracellular)
   Genes: MetaCyc_GH4M_1203_MONOMER

480. diphosphate phosphohydrolase (MNXR4373_i), EC 3.6.1.1
   H(+) + 2 phosphate <=> diphosphate(3-) + H2O  (intracellular)
   Genes: MetaCyc_GH4M_2138_MONOMER
   KEGG R00004

481. MNXR20176_i, EC 6.3.4.15
   a biotinylated [BCCP monomer] + diphosphate(3-) + AMP <=> a [biotin-carboxyl-carrier protein monomer] + ATP + biotin  (intracellular)
   Genes: MetaCyc_GH4M_1569_MONOMER

482. MNXR63715_i, EC 2.5.1.39
   4-hydroxybenzoate + all-trans-Heptaprenyl diphosphate <=> diphosphate(3-) + 3-heptaprenyl-4-hydroxybenzoate  (intracellular)
   Genes: MetaCyc_GH4M_2259_MONOMER

483. MNXR56197_i, EC 2.5.1.39
   H(+) + diphosphate(3-) + 3-decaprenyl-4-hydroxybenzoate <=> 4-hydroxybenzoate + all-trans-decaprenyl diphosphate  (intracellular)
   Genes: MetaCyc_GH4M_2259_MONOMER

484. MNXR21421_i, EC 2.5.1.39
   4-hydroxybenzoate + a polyisoprenyl diphosphate <=> diphosphate(3-) + a 4-hydroxy-3-polyprenylbenzoate  (intracellular)
   Genes: MetaCyc_GH4M_2259_MONOMER

485. MNXR22341_i, EC 6.2.1.3
   diphosphate(3-) + AMP + 3-[(3aS,4S,7aS)-7a-methyl-1,5-dioxo-octahydro-1H-inden-4-yl]propanoyl-CoA <=> CoA + ATP + 9,17-dioxo-1,2,3,4,10,19-hexanorandrostan-5-oate  (intracellular)

486. MNXR63935_i, EC 2.5.1.75
   Dimethylallyl diphosphate + polynucleotide <=> diphosphate(3-) + a tRNA containing N6-dimethylallyladenosine  (intracellular)
   Genes: MetaCyc_GH4M_3005_MONOMER

487. MNXR63945_i, EC 3.1.7.2
   H(+) + diphosphate(3-) + GTP <=> H(+) + guanosine 3'-diphosphate 5'-triphosphate + H2O  (intracellular)
   Genes: MetaCyc_GH4M_1032_MONOMER

488. GTP:GTP guanylyltransferase (MNXR8828_i), EC 2.7.7.65
   2 diphosphate(3-) + c-di-GMP(2-) <=> 2 GTP  (intracellular)
   Genes: MetaCyc_GH4M_781_MONOMER or MetaCyc_GH4M_803_MONOMER or MetaCyc_GH4M_1500_MONOMER or MetaCyc_GH4M_1548_MONOMER or MetaCyc_GH4M_1784_MONOMER or MetaCyc_GH4M_2011_MONOMER or MetaCyc_GH4M_2674_MONOMER or MetaCyc_GH4M_2950_MONOMER
   KEGG R08057

489. MNXR63196_i, EC 6.3.4.19
   2 H(+) + diphosphate(3-) + AMP + a [tRNAIle2]-2-lysidine34 <=> a [tRNAIle2]-cytidine34 + ATP + L-lysinium(1+)  (intracellular)
   Genes: MetaCyc_GH4M_1097_MONOMER

490. 2-Acetolactate pyruvate-lyase (carboxylating) (MNXR56370_i), EC 2.2.1.6
   pyruvate + 2-Hydroxyethyl-ThPP <=> H(+) + 2-acetyllactate + Thiamine diphosphate  (intracellular)
   Genes: Trad_0204 or Trad_0205
   KEGG R03050, R04672

491. MNXR57101_i, EC 2.7.6.2
   H(+) + AMP + Thiamine diphosphate <=> ATP + thiamine(1+)  (intracellular)
   Genes: MetaCyc_GH4M_2663_MONOMER

492. R09093 (MNXR18591_i)
   (6R)-5,10-methylenetetrahydrofolate + H2O <=> formaldehyde + (6S)-5,6,7,8-tetrahydrofolate  (intracellular)
   KEGG R09093

493. MNXR62026_i, EC 2.1.2.9
   (6S)-5,6,7,8-tetrahydrofolate + N-formylmethionyl-tRNA(fMet) <=> 10-formyltetrahydrofolate(2-) + L-methionyl-tRNA(fMet)  (intracellular)
   Genes: MetaCyc_GH4M_1727_MONOMER

494. MNXR61490_i, EC 2.1.1.74
   H(+) + a tRNA containing 5-methyluridine54 + (6S)-5,6,7,8-tetrahydrofolate + FAD <=> (6R)-5,10-methylenetetrahydrofolate + FADH2 + a tRNA uridine54  (intracellular)
   Genes: MetaCyc_GH4M_2700_MONOMER

495. MNXR61738_i, EC 3.2.2.21
   DNA + an alkylated nucleobase <=> an alkylated DNA + H2O  (intracellular)
   Genes: MetaCyc_GH4M_49_MONOMER or MetaCyc_GH4M_2434_MONOMER

496. MNXR61965_i, EC 5.3.1.12
   keto-D-fructuronate <=> D-glucuronate  (intracellular)
   Genes: MetaCyc_GH4M_674_MONOMER

497. MNXR22237_i, EC 3.1.1.1
   H2O + an all-trans-retinyl ester <=> oleate + all-trans-retinol  (intracellular)
   Genes: MetaCyc_GH4M_1380_MONOMER or MetaCyc_GH4M_2698_MONOMER

498. MNXR37935_i, EC 6.3.2.17
   a 5,10-methylene-tetrahydrofolate + ATP + L-glutamate <=> a 5,10-methylene-tetrahydrofolate + ADP + phosphate  (intracellular)
   Genes: MetaCyc_GH4M_1486_MONOMER or MetaCyc_GH4M_2037_MONOMER

499. MNXR37110_i, EC 6.3.2.17
   ATP + an N10-formyl-tetrahydrofolate + L-glutamate <=> ADP + an N10-formyl-tetrahydrofolate + phosphate  (intracellular)
   Genes: MetaCyc_GH4M_1486_MONOMER or MetaCyc_GH4M_2037_MONOMER

500. MNXR37108_i, EC 6.3.2.17
   a tetrahydrofolate-glutamate + ATP + L-glutamate <=> a tetrahydrofolate-glutamate + ADP + phosphate  (intracellular)
   Genes: MetaCyc_GH4M_1486_MONOMER or MetaCyc_GH4M_2037_MONOMER

501. citrate hydroxymutase (MNXR30608_i), EC 4.2.1.3
   isocitrate(3-) <=> citrate  (intracellular)
   Genes: Trad_0147
   KEGG R01324

502. 3-isopropylmalate dehydratase (MNXR6217_i), EC 4.2.1.33
   (2S)-2-isopropylmalate(2-) <=> (2R,3S)-3-isopropylmalate(2-)  (intracellular)
   Genes: Trad_2205 or Trad_2206 or MetaCyc_GH4M_1414_MONOMER or MetaCyc_GH4M_2241_MONOMER or MetaCyc_GH4M_2240_MONOMER
   KEGG R10170

503. Adenosine 3',5'-bisphosphate 3'-phosphohydrolase (MNXR965_i), EC 3.1.3.7
   H2O + adenosine 3',5'-bisphosphate <=> AMP + phosphate  (intracellular)
   Genes: MetaCyc_GH4M_750_MONOMER
   KEGG R00188

504. MNXR24139_i, EC 3.2.2.23
   an AP(apurinic or apyrimidinic) site created by glycosylic bond cleavage <=> a damaged DNA (purine or pyrimidine)  (intracellular)
   Genes: MetaCyc_GH4M_240_MONOMER

505. MNXR22021_i, EC 3.1.1.1
   H2O + salicyl-6-hydroxy-2-cyclohexene-on-oyl <=> H(+) + salicyl alcohol + 6-hydroxy-2-cyclohexen-one-carboxylate  (intracellular)
   Genes: MetaCyc_GH4M_1380_MONOMER or MetaCyc_GH4M_2698_MONOMER

506. MNXR22022_i, EC 3.1.1.1
   H2O + benzyl-6-hydroxy-2-cyclohexene-on-oyl <=> H(+) + benzyl alcohol + 6-hydroxy-2-cyclohexen-one-carboxylate  (intracellular)
   Genes: MetaCyc_GH4M_1380_MONOMER or MetaCyc_GH4M_2698_MONOMER

507. RXN-14006
   S-methyl-5-thio-D-ribulose 1-phosphate(2-) <=> 1-methylthio-xylulose 5-phosphate: C6H11O7PS  (intracellular)

508. MNXR24190_i, EC 6.5.1.-
   a 3' half-tRNA molecule with a hydroxyl on its 5' end <=> a ligated tRNA  (intracellular)
   Genes: MetaCyc_GH4M_974_MONOMER

509. MNXR63918_i, EC 3.1.2.-
   H2O + 3-trans,5-cis-tetradecadienoyl-CoA <=> H(+) + CoA + 3-trans,5-cis-tetradecadienoate  (intracellular)

510. MNXR63919_i
   3-trans,5-cis-tetradecadienoyl-CoA <=> 2-trans,5-cis-tetradecadienoyl-CoA  (intracellular)

511. MNXR24269_i
   H2O + 2-trans,5-cis-tetradecadienoyl-CoA <=> 3-hydroxy-5-cis-tetradecenoyl-CoA  (intracellular)
   Genes: MetaCyc_GH4M_1393_MONOMER or MetaCyc_GH4M_1599_MONOMER

512. MNXR62209_i, EC 3.1.1.1
   H2O + methyl (-)-jasmonate <=> H(+) + methanol + jasmonate  (intracellular)
   Genes: MetaCyc_GH4M_1380_MONOMER or MetaCyc_GH4M_2698_MONOMER

513. MNXR21002_i, EC 3.1.1.1
   H(+) + methanol + indole-3-acetate <=> methyl indole-3-acetate + H2O  (intracellular)
   Genes: MetaCyc_GH4M_1380_MONOMER or MetaCyc_GH4M_2698_MONOMER

514. MNXR24752_i, EC 3.1.1.1
   H(+) + methanol + salicylate <=> methyl salicylate + H2O  (intracellular)
   Genes: MetaCyc_GH4M_1380_MONOMER or MetaCyc_GH4M_2698_MONOMER

515. MNXR61518_i, EC 2.4.1.109
   a dolichyl β-D-mannosyl phosphate + protein polypeptide chain <=> a dolichyl phosphate + an O-D-mannosyl-protein  (intracellular)
   Genes: MetaCyc_GH4M_666_MONOMER

516. UDP-N-acetyl-D-mannosamine:N-acetyl-beta-D-glucosaminyldiphosphoundecaprenol beta-1,4-N-acetylmannosaminyltransferase (MNXR56891_i), EC 2.4.1.187
   H(+) + UDP + N-acetyl-beta-D-mannosaminyl-(1->4)-N-acetyl-D-glucosaminyl undecaprenyl diphosphate <=> N-acetyl-D-glucosaminyldiphospho-ditrans,octacis-undecaprenol + UDP-N-acetyl-alpha-D-mannosamine  (intracellular)
   Genes: MetaCyc_GH4M_1402_MONOMER
   KEGG R05566, R06129

517. MNXR63873_i, EC 2.7.7.-
   single-stranded DNA <=> a short RNA Segment  (intracellular)
   Genes: MetaCyc_GH4M_641_MONOMER

518. MNXR4586_i, EC 2.7.1.16, 2.7.1.47
   H(+) + D-ribulose 5-phosphate(2-) + ADP <=> ATP + D-ribulose  (intracellular)

519. MNXR61924_i, EC 5.3.1.3
   D-lyxose <=> D-ribulose  (intracellular)
   Genes: MetaCyc_GH4M_2331_MONOMER

520. MNXR48354_i, EC 5.4.99.12
   a tRNA pseudouridine38-40 <=> a tRNA uridine38-40  (intracellular)
   Genes: MetaCyc_GH4M_839_MONOMER or MetaCyc_GH4M_2543_MONOMER or MetaCyc_GH4M_2652_MONOMER

521. MNXR62102_i, EC 2.5.1.17
   ATP + cob(I)yrinate a,c-diamide <=> adenosylcob(III)yrinate a,c-diamide + triphosphate(4-)  (intracellular)
   Genes: MetaCyc_GH4M_391_MONOMER or MetaCyc_GH4M_2272_MONOMER

522. MNXR62032_i, EC 5.1.99.1
   (S)-methylmalonyl-CoA <=> (R)-methylmalonyl-CoA  (intracellular)
   Genes: MetaCyc_GH4M_1788_MONOMER

523. MNXR5448_i, EC 2.7.1.16
   H(+) + ADP + L-ribulose 5-phosphate(2-) <=> ATP + L-ribulose  (intracellular)
   Genes: MetaCyc_GH4M_170_MONOMER

524. MNXR5440_i, EC 5.3.1.4
   L-ribulose <=> L-arabinopyranose  (intracellular)
   Genes: MetaCyc_GH4M_1513_MONOMER

525. MNXR62122_i, EC 2.7.1.16
   H(+) + L-xylulose 5-phosphate(2-) + ADP <=> L(or D)-ribulose + ATP  (intracellular)
   Genes: MetaCyc_GH4M_170_MONOMER

526. MNXR61873_i, EC 3.1.1.29
   H2O + N-substituted aminoacyl-tRNA <=> an N-substituted amino acid + polynucleotide  (intracellular)
   Genes: MetaCyc_GH4M_2188_MONOMER

527. MNXR62606_i, EC 3.1.1.29
   H2O + Asn-tRNA(Asn) <=> 2 H(+) + L-asparagine zwitterion + tRNA(Asn)  (intracellular)
   Genes: MetaCyc_GH4M_2188_MONOMER